One subsystem of AGORA2 Salmonella enterica subsp enterica serovar Newport str CVM 21539, a genome-scale metabolic model of Salmonella enterica subsp enterica serovar Newport str CVM 21539, version 2.01: 4 reactions and 2 genes.

reaction | equation | compartment | EC | gene rule | PMID
Coniferyl aldehyde:NADP oxidoreductase | Coniferaldehyde + H2O + NADP+ ⇌ Ferulate + 2 H+ + NADPH | cytosol | - | WP_000173208.1 or SEEN539_RS30160 | -
Coniferyl aldehyde:NAD oxidoreductase | Coniferaldehyde + H2O + NAD+ ⇌ Ferulate + 2 H+ + NADH | cytosol | - | WP_000173208.1 or SEEN539_RS30160 | -
sinapoyl aldehyde:NADP oxidoreductase | H2O + NADP+ + Sinapaldehyde ⇌ 2 H+ + NADPH + Sinapate | cytosol | - | WP_000173208.1 or SEEN539_RS30160 | -
sinapoyl aldehyde:NAD oxidoreductase | H2O + NAD+ + Sinapaldehyde ⇌ 2 H+ + NADH + Sinapate | cytosol | - | WP_000173208.1 or SEEN539_RS30160 | -

Subsystem: Phenylpropanoid biosynthesis